Butanoate metabolism in Pseudomonas putida KT2440
Subsystem of model_ppu4 (SystemsBioinformatics/pub-data), a genome-scale metabolic model of Pseudomonas putida KT2440. It holds 15 reactions and 26 genes.

- 4-Aminobutanoate + 2-Oxoglutarate <-> L-Glutamate + Succinate semialdehyde in the C 00001. R01648 (4-Aminobutanoate+2-Oxoglutarate<=>Succinatesemialdehyde+L-Glutamate), encoded by PP_4108.
- Pyruvate + 4-Aminobutanoate <-> L-Alanine + Succinate semialdehyde in the C 00001. R10178 (4-Aminobutanoate+Pyruvate<=>Succinatesemialdehyde+L-Alanine), encoded by PP_2799.
- Succinate semialdehyde + H2O + NADP+ <-> Succinate + H+ + NADPH in the C 00001. R00714 (Succinatesemialdehyde+NADP++H2O<=>Succinate+NADPH+H+), encoded by PP_4422.
- Succinate semialdehyde + NAD+ + H2O <-> Succinate + H+ + NADH in the C 00001. R00713 (Succinatesemialdehyde+NAD++H2O<=>Succinate+NADH+H+), encoded by PP_2488.
- Succinate + Quinone <-> Fumarate + Hydroquinone in the C 00001. R02164 (Quinone+Succinate<=>Hydroquinone+Fumarate), encoded by PP_4193.
- Succinyl-CoA + Acetoacetate <-> Succinate + Acetoacetyl-CoA in the C 00001. R00410 (Succinyl-CoA+Acetoacetate<=>Succinate+Acetoacetyl-CoA), encoded by PP_3123 or PP_3122.
- ATP + CoA + Acetoacetate <-> Diphosphate + AMP + Acetoacetyl-CoA in the C 00001. R01357 (ATP+Acetoacetate+CoA<=>AMP+Diphosphate+Acetoacetyl-CoA), encoded by PP_3071.
- 2 Acetyl-CoA <-> CoA + Acetoacetyl-CoA in the C 00001. R00238 (2Acetyl-CoA<=>CoA+Acetoacetyl-CoA), encoded by PP_2215 or PP_0582 or PP_4636.
- (S)-3-Hydroxybutanoyl-CoA + NADP+ <-> H+ + Acetoacetyl-CoA + NADPH in the C 00001. R01976 ((S)-3-Hydroxybutanoyl-CoA+NADP+<=>Acetoacetyl-CoA+NADPH+H+), encoded by PP_3755.
- (R)-3-Hydroxybutanoate + NAD+ <-> H+ + NADH + Acetoacetate in the C 00001. R01361 ((R)-3-Hydroxybutanoate+NAD+<=>Acetoacetate+NADH+H+), encoded by PP_3073 or PP_2784.
- (S)-3-Hydroxy-3-methylglutaryl-CoA <-> Acetyl-CoA + Acetoacetate in the C 00001. R01360 ((S)-3-Hydroxy-3-methylglutaryl-CoA<=>Acetyl-CoA+Acetoacetate), encoded by PP_3540 or PP_3394.
- (S)-3-Hydroxybutanoyl-CoA <-> Crotonoyl-CoA + H2O in the C 00001. R03026 ((S)-3-Hydroxybutanoyl-CoA<=>Crotonoyl-CoA+H2O), encoded by PP_3732 or PP_3284 or PP_2217 or PP_3358 or PP_3283 or PP_1412.
- Butanoyl-CoA + FAD <-> Crotonoyl-CoA + FADH2 in the C 00001. R01175 (Butanoyl-CoA+FAD<=>FADH2+Crotonoyl-CoA), encoded by PP_3554 or PP_2048.
- (R,R)-Butane-2,3-diol + NAD+ <-> (R)-Acetoin + H+ + NADH in the C 00001. R02946 ((R,R)-Butane-2,3-diol+NAD+<=>(R)-Acetoin+NADH+H+), encoded by PP_0552.
- (S)-2-Acetolactate + CO2 <-> 2 Pyruvate in the C 00001. R00226 ((S)-2-Acetolactate+CO2<=>2Pyruvate), encoded by PP_1157.